644 (emmaatlls/git_repository_emma): Mannan Metabolism
Organism: an organism or community that the file does not name
4 reactions and 1 gene.
The model file names no subsystems; reactions are grouped by the subsystem or pathway that their identifiers have in BiGG, VMH, KEGG or MetaCyc, so a group may be only a fragment of its pathway.

- Galactomannan(n=4 repeat units mannose, alpha-1,4 man) + 3 H2O -> D-Galactose + 3 D-Mannose in the cytosol. Hydrolysis of galactomannan, encoded by JMCDPC_02707. MetaNetX MNXR99988.
- Galactomannan(n=6 repeat units mannose, alpha-1,4 man) + 5 H2O -> 2 D-Galactose + 4 D-Mannose in the cytosol. Hydrolysis of galactomannan, encoded by JMCDPC_02707. MetaNetX MNXR99990.
- Glucomannan (n=4 repeat units, glc beta-1,4 man) + 3 H2O -> D-Glucose + 3 D-Mannose in the cytosol. Hydrolysis of glucomannan, encoded by JMCDPC_02707. MetaNetX MNXR100181.
- Glucomannan (n=6 repeat units, glc beta-1,4 man) + 5 H2O -> 2 D-Glucose + 4 D-Mannose in the cytosol. Hydrolysis of glucomannan, encoded by JMCDPC_02707. MetaNetX MNXR100183.